Lactobacillus rhamnosus LOCK900 (Tjmoutinho/Lactobacillus): Purine metabolism
Organism: Lacticaseibacillus rhamnosus
52 reactions and 39 genes.
The model file names no subsystems; reactions are grouped by the subsystem or pathway that their identifiers have in BiGG, VMH, KEGG or MetaCyc, so a group may be only a fragment of its pathway.

1. ATP phosphohydrolase (protein-secreting) (rxn00062_c), EC 3.6.1.15, 3.6.1.3, 3.6.1.5
   H2O + ATP => ADP + Phosphate + H+  (cytosol)
   Genes: 1316933_._3_._peg_._1874 or 1316933_._3_._peg_._2557

2. guanosine-3',5'-bis(diphosphate) 3'-diphosphohydrolase (rxn00242_c), EC 3.1.7.2
   H2O + Guanosine 3',5'-bis(diphosphate) => PPi + GDP  (cytosol)
   Genes: 1316933_._3_._peg_._1480

3. ATP:AMP phosphotransferase (rxn00097_c), EC 2.7.4.3
   ATP + AMP + H+ <=> 2 ADP  (cytosol)
   Genes: 1316933_._3_._peg_._2404

4. 2'-Deoxyguanosine 5'-triphosphate:oxydized-thioredoxin 2'-oxidoreductase (rxn05234_c), EC 1.17.4.2
   GTP + trdrd => H2O + dGTP + trdox  (cytosol)
   Genes: 1316933_._3_._peg_._133

5. ATP:dGDP phosphotransferase (rxn01353_c), EC 2.7.4.6
   ATP + dGDP <=> ADP + dGTP  (cytosol)
   Genes: 1316933_._3_._peg_._675

6. ATP:deoxyguanosine 5'-phosphotransferase (rxn01444_c), EC 2.7.1.113
   ATP + Deoxyguanosine <=> ADP + H+ + dGMP  (cytosol)
   Genes: (1316933_._3_._peg_._1149 and 1316933_._3_._peg_._1149) or 1316933_._3_._peg_._1149

7. ATP:(d)GMP phosphotransferase (rxn01509_c), EC 2.7.4.12, 2.7.4.8
   ATP + H+ + dGMP <=> ADP + dGDP  (cytosol)
   Genes: 1316933_._3_._peg_._1582 or 1316933_._3_._peg_._1582

8. 5-phosphoribosylamine:diphosphate phospho-alpha-D-ribosyltransferase (glutamate-amidating) (rxn00790_c), EC 2.4.2.14
   H2O + L-Glutamine + PRPP => PPi + L-Glutamate + H+ + 5-Phosphoribosylamine  (cytosol)
   Genes: 1316933_._3_._peg_._1713 or 1316933_._3_._peg_._86

9. 5-Phospho-D-ribosylamine:glycine ligase (ADP-forming) (rxn02895_c), EC 6.3.4.13
   ATP + Glycine + 5-Phosphoribosylamine => ADP + Phosphate + H+ + GAR  (cytosol)
   Genes: 1316933_._3_._peg_._1709

10. 10-Formyltetrahydrofolate:5'-phosphoribosylglycinamide formyltransferase (rxn03004_c), EC 2.1.2.2
   10-Formyltetrahydrofolate + GAR <=> H+ + Tetrahydrofolate + N-Formyl-GAR  (cytosol)
   Genes: 1316933_._3_._peg_._1711 or 1316933_._3_._peg_._1711

11. 10-Formyltetrahydrofolate:5'-phosphoribosyl-5-amino-4-imidazolecarboxamide formyltransferase (rxn03137_c), EC 2.1.2.3
   10-Formyltetrahydrofolate + AICAR <=> Tetrahydrofolate + FAICAR  (cytosol)
   Genes: 1316933_._3_._peg_._1710 and 1316933_._3_._peg_._1710

12. IMP 1,2-hydrolase (decyclizing) (rxn00832_c), EC 2.1.2.3, 3.5.4.10
   H2O + IMP <=> FAICAR  (cytosol)
   Genes: 1316933_._3_._peg_._1710 and 1316933_._3_._peg_._1710

13. 5'-Phosphoribosylformylglycinamide:L-glutamine amido-ligase (ADP-forming) (rxn03084_c), EC 6.3.5.3
   H2O + ATP + L-Glutamine + N-Formyl-GAR => ADP + Phosphate + L-Glutamate + H+ + 5'-Phosphoribosylformylglycinamidine  (cytosol)
   Genes: 1316933_._3_._peg_._1714 and 1316933_._3_._peg_._1715 and 1316933_._3_._peg_._1716

14. 2-(Formamido)-N1-(5-phosphoribosyl)acetamidine cyclo-ligase (ADP-forming) (rxn02937_c), EC 6.3.3.1
   ATP + 5'-Phosphoribosylformylglycinamidine <=> ADP + Phosphate + H+ + AIR  (cytosol)
   Genes: 1316933_._3_._peg_._1712 or 1316933_._3_._peg_._1712

15. ATP:GDP phosphotransferase (rxn00237_c), EC 2.7.4.6
   ATP + GDP <=> ADP + GTP  (cytosol)
   Genes: 1316933_._3_._peg_._675

16. guanosine:phosphate alpha-D-ribosyltransferase (rxn01548_c), EC 2.4.2.1, 2.4.2.15
   Phosphate + Guanosine <=> Guanine + Ribose 1-phosphate  (cytosol)
   Genes: 1316933_._3_._peg_._297

17. GMP:diphosphate 5-phospho-alpha-D-ribosyltransferase (rxn00915_c), EC 2.4.2.22, 2.4.2.7, 2.4.2.8
   PRPP + Guanine => PPi + H+ + GMP  (cytosol)
   Genes: 1316933_._3_._peg_._2446

18. inosine-5'-phosphate:NADP+ oxidoreductase (aminating) (rxn00837_c), EC 1.6.6.8, 1.7.1.7
   NADPH + 2 H+ + GMP => NADP + NH3 + IMP  (cytosol)
   Genes: 1316933_._3_._peg_._798

19. IMP:L-aspartate ligase (GDP-forming) (rxn00838_c), EC 6.3.4.4
   GTP + L-Aspartate + IMP => Phosphate + GDP + 2 H+ + Adenylosuccinate  (cytosol)
   Genes: 1316933_._3_._peg_._125

20. N6-(1,2-dicarboxyethyl)AMP AMP-lyase (fumarate-forming) (rxn00800_c), EC 4.3.2.2
   Adenylosuccinate <=> AMP + Fumarate  (cytosol)
   Genes: 1316933_._3_._peg_._1007 or 1316933_._3_._peg_._1007

21. 1-(5'-Phosphoribosyl)-5-amino-4-(N-succinocarboxamide)-imidazole AMP-lyase (rxn03136_c), EC 4.3.2.2
   SAICAR <=> H+ + Fumarate + AICAR  (cytosol)
   Genes: 1316933_._3_._peg_._1007 or 1316933_._3_._peg_._1007

22. IMP:NAD+ oxidoreductase (rxn00834_c), EC 1.1.1.205
   H2O + NAD + IMP <=> NADH + H+ + XMP  (cytosol)
   Genes: 1316933_._3_._peg_._232

23. ATP:GMP phosphotransferase (rxn00239_c), EC 2.7.4.8
   ATP + H+ + GMP <=> ADP + GDP  (cytosol)
   Genes: 1316933_._3_._peg_._1582 or 1316933_._3_._peg_._1582

24. Deoxyguanosine:orthophosphate ribosyltransferase (rxn01446_c), EC 2.4.2.1, 2.4.2.4
   Phosphate + Deoxyguanosine <=> Guanine + deoxyribose-1-phosphate  (cytosol)
   Genes: 1316933_._3_._peg_._297

25. Guanine aminohydrolase (rxn01225_c), EC 3.5.4.3
   H2O + H+ + Guanine => NH3 + XAN  (cytosol)
   Genes: 1316933_._3_._peg_._1074 or 1316933_._3_._peg_._2123

26. XMP:pyrophosphate phosphoribosyltransferase (rxn01544_c), EC 2.4.2.22, 2.4.2.8
   PRPP + XAN => PPi + H+ + XMP  (cytosol)
   Genes: 1316933_._3_._peg_._2446 or 1316933_._3_._peg_._1004

27. Xanthosine:orthophosphate ribosyltransferase (rxn01649_c), EC 2.4.2.-, 2.4.2.1
   Phosphate + Xanthosine <=> XAN + Ribose 1-phosphate  (cytosol)
   Genes: 1316933_._3_._peg_._297

28. inosine:phosphate alpha-D-ribosyltransferase (rxn01358_c), EC 2.4.2.1, 2.4.2.15
   Phosphate + Inosine <=> HYXN + Ribose 1-phosphate  (cytosol)
   Genes: 1316933_._3_._peg_._297

29. IMP:diphosphate phospho-D-ribosyltransferase (rxn00836_c), EC 2.4.2.8
   PRPP + HYXN => PPi + H+ + IMP  (cytosol)
   Genes: 1316933_._3_._peg_._2446

30. Deoxyinosine:orthophosphate ribosyltransferase (rxn01985_c), EC 2.4.2.1, 2.4.2.4
   Phosphate + Deoxyinosine <=> HYXN + deoxyribose-1-phosphate  (cytosol)
   Genes: 1316933_._3_._peg_._297

31. Deoxyadenosine:orthophosphate ribosyltransferase (rxn01859_c), EC 2.4.2.1
   Phosphate + Deoxyadenosine <=> Adenine + deoxyribose-1-phosphate  (cytosol)
   Genes: 1316933_._3_._peg_._297

32. AMP:diphosphate phospho-D-ribosyltransferase (rxn00139_c), EC 2.4.2.7, 2.4.2.8
   PRPP + Adenine => PPi + AMP + H+  (cytosol)
   Genes: 1316933_._3_._peg_._1505

33. Adenosine:phosphate alpha-D-ribosyltransferase (rxn01138_c), EC 2.4.2.1
   Phosphate + Adenosine <=> Adenine + Ribose 1-phosphate  (cytosol)
   Genes: 1316933_._3_._peg_._297

34. urate-3-ribonucleoside:phosphate D-ribosyltransferase (rxn06205_c), EC 2.4.2.16
   Phosphate + Urate-3-ribonucleoside <=> Urate + Ribose 1-phosphate  (cytosol)
   Genes: 1316933_._3_._peg_._2122

35. 1-(5-Phosphoribosyl)-5-amino-4-carboxyimidazole:L-aspartate ligase (ADP-forming) (rxn03147_c), EC 6.3.2.6
   ATP + L-Aspartate + 5'-Phosphoribosyl-4-carboxy-5-aminoimidazole => ADP + Phosphate + H+ + SAICAR  (cytosol)
   Genes: 1316933_._3_._peg_._1717 or 1316933_._3_._peg_._1712

36. ATP:IDP phosphotransferase (rxn00515_c), EC 2.7.4.6
   ATP + IDP <=> ADP + ITP  (cytosol)
   Genes: 1316933_._3_._peg_._675

37. ADPribose ribophosphohydrolase (rxn00775_c), EC 3.6.1.-, 3.6.1.13, 3.6.1.21
   H2O + ADPribose => AMP + 2 H+ + ribose-5-phosphate  (cytosol)
   Genes: 1316933_._3_._peg_._1229 or 1316933_._3_._peg_._1385

38. ATP:deoxyadenosine 5'-phosphotransferase (rxn01508_c), EC 2.7.1.76
   ATP + Deoxyadenosine <=> ADP + H+ + dAMP  (cytosol)
   Genes: 1316933_._3_._peg_._1149 and 1316933_._3_._peg_._1149

39. ATP:dAMP phosphotransferase (rxn01127_c), EC 2.7.4.11, 2.7.4.3
   ATP + H+ + dAMP <=> ADP + dADP  (cytosol)
   Genes: 1316933_._3_._peg_._2404

40. ATP:dADP phosphotransferase (rxn00839_c), EC 2.7.4.6
   ATP + dADP <=> ADP + dATP  (cytosol)
   Genes: 1316933_._3_._peg_._675

41. 2'-Deoxyadenosine 5'-diphosphate:oxidized-thioredoxin 2'-oxidoreductase (rxn05231_c), EC 1.17.4.1
   ADP + trdrd => H2O + dADP + trdox  (cytosol)
   Genes: 1316933_._3_._peg_._1414 and 1316933_._3_._peg_._1415 and 1316933_._3_._peg_._685

42. ATP:GTP 3'-diphosphotransferase (rxn00303_c), EC 2.7.6.5
   ATP + GTP <=> AMP + 2 H+ + Guanosine 5'-triphosphate,3'-diphosphate  (cytosol)
   Genes: 1316933_._3_._peg_._1480 or 1316933_._3_._peg_._789

43. ATP diphosphate-lyase (cyclizing; 3',5'-cyclic-AMP-forming) (rxn00065_c), EC 4.6.1.1
   ATP => PPi + H+ + cAMP  (cytosol)
   Genes: 1316933_._3_._peg_._788 or 1316933_._3_._peg_._788

44. 2',3'-Cyclic AMP 3'-nucleotidohydrolase (rxn02521_c), EC 3.1.4.16
   H2O + 2',3'-Cyclic AMP => H+ + 3'-AMP  (cytosol)
   Genes: 1316933_._3_._peg_._1303

45. 2',3'-Cyclic GMP 3'-nucleotidohydrolase (rxn03483_c), EC 3.1.4.16
   H2O + 2',3'-Cyclic GMP => H+ + Gp  (cytosol)
   Genes: 1316933_._3_._peg_._1303

46. ATP:adenosine 5'-phosphotransferase (rxn00134_c), EC 2.7.1.20, 2.7.1.74
   ATP + Adenosine <=> ADP + AMP + H+  (cytosol)
   Genes: 1316933_._3_._peg_._1662

47. 2'-Deoxyguanosine 5'-diphosphate:oxidized-thioredoxin 2'-oxidoreductase (rxn05233_c), EC 1.17.4.1
   GDP + trdrd => H2O + dGDP + trdox  (cytosol)
   Genes: 1316933_._3_._peg_._1414 and 1316933_._3_._peg_._1415 and 1316933_._3_._peg_._685

48. 5-Hydroxyisourate amidohydrolase (rxn04453_c), EC 3.5.2.17
   H2O + 5-Hydroxyisourate => H+ + 5-Hydroxy-2-oxo-4-ureido-2,5-dihydro-1H-imidazole-5-carboxylate  (cytosol)
   Genes: 1316933_._3_._peg_._1397

49. rxn04457 (rxn04457_c)
   5-Hydroxy-2-oxo-4-ureido-2,5-dihydro-1H-imidazole-5-carboxylate => CO2 + (R)-Allantoin  (cytosol)

50. Deoxyadenosine aminohydrolase (rxn01858_c), EC 3.5.4.4
   H2O + H+ + Deoxyadenosine => NH3 + Deoxyinosine  (cytosol)
   Genes: 1316933_._3_._peg_._2123

51. Adenosine aminohydrolase (rxn01137_c), EC 3.5.4.4
   H2O + H+ + Adenosine => NH3 + Inosine  (cytosol)
   Genes: 1316933_._3_._peg_._2123

52. 2'-Deoxyadenosine 5'-triphosphate:oxydized-thioredoxin 2'-oxidoreductase (rxn05232_c), EC 1.17.4.2
   ATP + trdrd => H2O + dATP + trdox  (cytosol)
   Genes: 1316933_._3_._peg_._133

Genes: 1316933_._3_._peg_._2446, 1316933_._3_._peg_._1874, 1316933_._3_._peg_._2557, 1316933_._3_._peg_._297, 1316933_._3_._peg_._1007, 1316933_._3_._peg_._1480, 1316933_._3_._peg_._798, 1316933_._3_._peg_._2404, 1316933_._3_._peg_._133, 1316933_._3_._peg_._1149, 1316933_._3_._peg_._1505, 1316933_._3_._peg_._1713, 1316933_._3_._peg_._86, 1316933_._3_._peg_._675, 1316933_._3_._peg_._125, 1316933_._3_._peg_._1582, 1316933_._3_._peg_._1717, 1316933_._3_._peg_._1712, 1316933_._3_._peg_._1004, 1316933_._3_._peg_._1710, 1316933_._3_._peg_._1229, 1316933_._3_._peg_._1385, 1316933_._3_._peg_._1709, 1316933_._3_._peg_._2122, 1316933_._3_._peg_._1414, 1316933_._3_._peg_._1415, 1316933_._3_._peg_._685, 1316933_._3_._peg_._789, 1316933_._3_._peg_._788, 1316933_._3_._peg_._1303, 1316933_._3_._peg_._232, 1316933_._3_._peg_._1714, 1316933_._3_._peg_._1715, 1316933_._3_._peg_._1716, 1316933_._3_._peg_._1662, 1316933_._3_._peg_._1397, 1316933_._3_._peg_._1074, 1316933_._3_._peg_._2123, 1316933_._3_._peg_._1711